Pathway: Monobactam biosynthesis - Streptococcus suis YB51 (serotype 3)
KEGG pathway ssuy00261
Organism: Streptococcus suis YB51 (serotype 3) (Prokaryotes > Bacteria > Bacilli > Streptococcus)
Derived from the reference map by orthology, which does not show that the pathway is active here.
Class: Metabolism > Biosynthesis of other secondary metabolites

Reactions
- L-Aspartate => 4-Phospho-L-aspartate. ATP + L-Aspartate <=> ADP + 4-Phospho-L-aspartate (R00480, EC 2.7.2.4). Catalysed by aspartate kinase: YB51_8135.
- Pyruvate + L-Aspartate 4-semialdehyde => (2S,4S)-4-Hydroxy-2,3,4,5-tetrahydrodipicolinate. L-Aspartate 4-semialdehyde + Pyruvate <=> (2S,4S)-4-Hydroxy-2,3,4,5-tetrahydrodipicolinate + H2O (R10147, EC 4.3.3.7). Catalysed by 4-hydroxy-tetrahydrodipicolinate synthase: YB51_4330.
- (2S,4S)-4-Hydroxy-2,3,4,5-tetrahydrodipicolinate => 2,3,4,5-Tetrahydrodipicolinate. 2,3,4,5-Tetrahydrodipicolinate + NAD+ + H2O <=> (2S,4S)-4-Hydroxy-2,3,4,5-tetrahydrodipicolinate + NADH + H+ (R04198, EC 1.17.1.8). Catalysed by 4-hydroxy-tetrahydrodipicolinate reductase: YB51_4760.
- (2S,4S)-4-Hydroxy-2,3,4,5-tetrahydrodipicolinate => 2,3,4,5-Tetrahydrodipicolinate. 2,3,4,5-Tetrahydrodipicolinate + NADP+ + H2O <=> (2S,4S)-4-Hydroxy-2,3,4,5-tetrahydrodipicolinate + NADPH + H+ (R04199, EC 1.17.1.8). Catalysed by 4-hydroxy-tetrahydrodipicolinate reductase: YB51_4760.

Other genes on the map
- YB51_4325: Aspartate-semialdehyde dehydrogenase [K00133; EC 1.2.1.11]
